# Sulfur cycle - Blautia argi
KEGG pathway blau01320
Organism: Blautia argi (Prokaryotes > Bacteria > Clostridia > Blautia)
Genes are placed on KEGG's reference pathway by orthology. The organism may not use every step.
Class: Pathway map

Reactions
  Hydrogen sulfide => L-Cysteine. O-Acetyl-L-serine + Hydrogen sulfide <=> L-Cysteine + Acetate (R00897, EC 2.5.1.47). Catalysed by cysteine synthase: cysK (DQQ01_01435).

Modules complete in this genome
  Cysteine biosynthesis, serine => cysteine (M00021)
